Inorganic Ion Transport and Metabolism in Clostridium beijerinckii NCIMB 8052
Subsystem of Clostridium beijerinckii NCIMB 8052 (jmcamza/biotech-strains-gems), a genome-scale metabolic model of Clostridium beijerinckii NCIMB 8052. It holds 24 reactions and 15 genes.
The model file names no subsystems; reactions are grouped by the subsystem or pathway that their identifiers have in BiGG, VMH, KEGG or MetaCyc, so a group may be only a fragment of its pathway.

1. Calcium (Ca+2) transport out via proton antiport (periplasm)
   Calcium [cytosol] + H+ [periplasm] -> H+ [cytosol] + Calcium [periplasm]
   Genes: cax

2. Chloride transport out via proton antiport (2:1) (periplasm)
   H+ [cytosol] + 2 Chloride [periplasm] -> 2 Chloride [cytosol] + H+ [periplasm]
   Genes: KDJ94_RS15530

3. Cobalt (Co+2) transport out via proton antiport (periplasm)
   Co2+ [cytosol] + H+ [periplasm] -> H+ [cytosol] + Co2+ [periplasm]
   Genes: KDJ94_RS19100

4. Cuprous Oxidase (Cu+1), EC 1.16.3
   4 Cu+ + 4 H+ + O2 -> 4 Cu2+ + 2 H2O  (periplasm)
   Genes: KDJ94_RS15740

5. Copper transport in via permease (no H+)
   Cu2+ [periplasm] -> Cu2+ [cytosol]

6. Enterochelin Esterase, EC 3.1.1
   Enterochelin + 3 H2O -> 3 2,3-dihydroxybenzoylserine + 3 H+  (cytosol)

7. Ferrioxamine Fe III reduction and offloading
   Reduced riboflavin + 2 Ferrioxamine-E-fe -> 2 Fe2+ + 2 H+ + Riboflavin + 2 Ferrioxamine-E  (cytosol)

8. Iron (Fe+2) transport out via proton antiport (periplasm)
   Fe2+ [cytosol] + H+ [periplasm] -> H+ [cytosol] + Fe2+ [periplasm]
   Genes: KDJ94_RS19100

9. Ferroxidase, EC 1.16.3.1
   4 Fe2+ + 4 H+ + O2 -> 4 Fe3+ + 2 H2O  (periplasm)
   Genes: KDJ94_RS15740

10. Potassium transport in via proton symport (periplasm)
   H+ [periplasm] + Potassium [periplasm] -> H+ [cytosol] + Potassium [cytosol]
   Genes: WP_011968580.1 or KDJ94_RS10770

11. Magnesium (Mg+2) ABC transporter (ubtake, periplasm), EC 3.6.3.2
   ATP [cytosol] + H2O [cytosol] + Magnesium [periplasm] -> ADP [cytosol] + H+ [cytosol] + Magnesium [cytosol] + Phosphate [cytosol]
   Genes: KDJ94_RS05600 or KDJ94_RS08940

12. Manganese (Mn+2) transport out via proton antiport (periplasm)
   Mn2+ [cytosol] + H+ [periplasm] -> H+ [cytosol] + Mn2+ [periplasm]
   Genes: KDJ94_RS19100

13. Molybdate transport via ABC system (periplasm), EC 3.6.3.29
   ATP [cytosol] + H2O [cytosol] + Molybdate [periplasm] -> ADP [cytosol] + H+ [cytosol] + Molybdate [cytosol] + Phosphate [cytosol]
   Genes: KDJ94_RS21970 and cysT and KDJ94_RS21990 and WP_077836876.1

14. Sodium proton antiporter (H:NA is 2) (periplasm)
   Sodium [cytosol] + 2 H+ [periplasm] -> 2 H+ [cytosol] + Sodium [periplasm]
   Genes: nhaA or nhaA

15. Ammonia reversible transport (periplasm)
   Ammonium [periplasm] <-> Ammonium [cytosol]
   Genes: none (spontaneous)

16. Nickle (Ni+2) transport out via proton antiport (periplasm)
   Nickel [cytosol] + H+ [periplasm] -> H+ [cytosol] + Nickel [periplasm]
   Genes: KDJ94_RS19100

17. Nitrite transport in via proton symport, reversible (periplasm)
   H+ [periplasm] + Nitrite [periplasm] <-> H+ [cytosol] + Nitrite [cytosol]
   Genes: KDJ94_RS04315

18. O2 transport via diffusion (periplasm)
   O2 [periplasm] <-> O2 [cytosol]
   Genes: none (spontaneous)

19. Sulfate transport via ABC system (periplasm), EC 3.6.3.25
   ATP [cytosol] + H2O [cytosol] + Sulfate [periplasm] -> ADP [cytosol] + H+ [cytosol] + Phosphate [cytosol] + Sulfate [cytosol]
   Genes: KDJ94_RS21970 and cysT and KDJ94_RS21990 and WP_077836876.1

20. Thiosulfate transport via ABC system (periplasm), EC 3.6.3.25
   ATP [cytosol] + H2O [cytosol] + Thiosulfate [periplasm] -> ADP [cytosol] + H+ [cytosol] + Phosphate [cytosol] + Thiosulfate [cytosol]
   Genes: KDJ94_RS21970 and cysT and KDJ94_RS21990 and WP_077836876.1

21. Zinc (Zn+2) ABC transporter, efflux (periplasm), EC 3.6.3.5
   ATP [cytosol] + H2O [cytosol] + Zinc [cytosol] -> ADP [cytosol] + H+ [cytosol] + Phosphate [cytosol] + Zinc [periplasm]
   Genes: KDJ94_RS07715

22. Zinc (Zn+2) transport out via proton antiport (periplasm)
   Zinc [cytosol] + H+ [periplasm] -> H+ [cytosol] + Zinc [periplasm]
   Genes: KDJ94_RS19100

23. Cadmium (Cd+2) transport out via proton antiport (periplasm)
   Cadmium [cytosol] + H+ [periplasm] -> H+ [cytosol] + Cadmium [periplasm]
   Genes: KDJ94_RS19100

24. Cadmium (+2) transport in via permease (no H+)
   Cadmium [periplasm] -> Cadmium [cytosol]

Genes: cax, KDJ94_RS19100, KDJ94_RS15530, KDJ94_RS15740, WP_011968580.1, KDJ94_RS10770, KDJ94_RS05600, KDJ94_RS08940, KDJ94_RS21970, cysT, KDJ94_RS21990, WP_077836876.1, nhaA, KDJ94_RS04315, KDJ94_RS07715